One subsystem of Leaf220 (apachecolab/GEM-Generation-Pipeline), a genome-scale metabolic model of an organism or community that the file does not name: 8 reactions and 4 genes.

- 2,5-diketo-D-gluconate + H+ + Nicotinamide adenine dinucleotide phosphate - reduced -> 2-Dehydro-L-gulonate + Nicotinamide adenine dinucleotide phosphate in the cytosol. 2,5-diketo-D-gluconate reductase, no gene assigned.
- D-Galactarate -> 5-Dehydro-4-deoxy-D-glucarate + H_2O in the cytosol. Galactarate dehydratase (EC 4.2.1.42), encoded by WP_055839766.1 or WP_236698372.1.
- 5-Dehydro-4-deoxy-D-glucarate + H+ -> 2 5 Dioxopentanoate + CO_2 + H_2O in the cytosol. 5 dehydro 4 deoxyglucarate dehydratase   decarboxylating, encoded by WP_055839743.1.
- L-ascorbate-6-phosphate + H_2O -> 3-keto-L-gulonate-6-phosphate + H+ in the cytosol. L-ascorbate 6-phosphate lactonase (EC 3.1.1.-), no gene assigned.
- D Galactarate -> 5 Dehydro 4 deoxy D glucarate + H_2O in the cytosol. Galactarate dehydratase (EC 4.2.1.42), encoded by WP_055839766.1.
- 5 Dehydro 4 deoxy D glucarate -> 2 Hydroxy 3 oxopropanoate + Pyruvate in the cytosol. 5 dehydro 4 deoxyglucarate aldolase (EC 4.1.2.20), no gene assigned.
- D-Glucarate -> 5-Dehydro-4-deoxy-D-glucarate + H_2O in the cytosol. Glucarate dehydratase (EC 4.2.1.40), encoded by WP_055839736.1.
- D-Glucarate -> 5 Dehydro 4 deoxy D glucarate + H_2O in the cytosol. Glucarate dehydratase (EC 4.2.1.40), encoded by WP_055839736.1.

Subsystem: Ascorbate and aldarate metabolism